metaCycRxns (SysBioChalmers/RAVEN): cell-surface glycoconjugate-linked phosphocholine biosynthesis
Organism: an organism or community that the file does not name
3 reactions.

1. ATP:choline phosphotransferase, EC 2.7.1.32
   ATP + Choline → ADP + Phosphocholine + H+

2. CTP:choline-phosphate cytidylyltransferase, EC 2.7.7.15
   CTP + Phosphocholine + H+ → CDPcholine + PPi

3. RXN-18687
   CDPcholine + Alcohol → CMP + H+ + Phosphocholine-Glycoconjugates